One subsystem of Path2Models BMID000000140294, a genome-scale metabolic model of Rhodomicrobium vannielii (strain ATCC 17100 / ATH 3.1.1 / DSM 162 / LMG 4299): 4 reactions and 3 genes.
The model assigns no subsystems; reactions are grouped by the KEGG pathway of their KEGG reaction, so a group may be only a fragment of its pathway. Arrows are two-way because the pipeline did not curate directions.

1. 2-phenylacetamide hydro-lyase (nitrile-forming), EC 4.2.1.84
   H2O + phenylacetonitrile <-> 2-phenylacetamide  (intracellular)
   Genes: Rvan_0450

2. acrylamide hydro-lyase, EC 4.2.1.66, 4.2.1.84
   H2O + acrylonitrile <-> acrylamide  (intracellular)
   Genes: Rvan_0450 or MetaCyc_GHZT_452_MONOMER

3. R05551, EC 3.5.1.4, 3.5.1.49
   H2O + acrylamide <-> acrylate + NH4(+)  (intracellular)
   Genes: MetaCyc_GHZT_2658_MONOMER

4. Acrylonitrile aminohydrolase, EC 3.5.5.1, 3.5.5.5, 3.5.5.7
   H(+) + 2 H2O + acrylonitrile <-> H(+) + acrylate + NH4(+)  (intracellular)

Genes: Rvan_0450, MetaCyc_GHZT_452_MONOMER, MetaCyc_GHZT_2658_MONOMER

Subsystem: Styrene degradation